Cysteine and methionine metabolism in Agrilactobacillus composti DSM 18527 = JCM 14202
Subsystem of Lactobacillus composti DSM 18527 = JCM 14202 (Tjmoutinho/Lactobacillus), a genome-scale metabolic model of Agrilactobacillus composti DSM 18527 = JCM 14202. It holds 15 reactions and 18 genes.
The model file names no subsystems; reactions are grouped by the subsystem or pathway that their identifiers have in BiGG, VMH, KEGG or MetaCyc, so a group may be only a fragment of its pathway.

- H2O + 5-Methylthioadenosine ⇌ Adenine + 5-Methylthio-D-ribose in the cytosol. Methylthioadenosine methylthioribohydrolase (EC 3.2.2.16, 3.2.2.9), encoded by 1423734_._3_._peg_._2543 and 1423734_._3_._peg_._2543.
- H2O + S-Adenosyl-homocysteine ⇌ Adenine + S-Ribosylhomocysteine in the cytosol. S-Adenosyl-L-homocysteine homocysteinylribohydrolase (EC 3.2.2.9), encoded by 1423734_._3_._peg_._2543 and 1423734_._3_._peg_._2543.
- Acetyl-CoA + L-Homoserine → CoA + O-Acetyl-L-homoserine in the cytosol. Acetyl-CoA:L-homoserine O-acetyltransferase (EC 2.3.1.31), encoded by 1423734_._3_._peg_._1430 or 1423734_._3_._peg_._2656.
- H2S2O3 + O-Acetyl-L-homoserine + trdrd → Acetate + H+ + Sulfite + Homocysteine + trdox in the cytosol. O-acetyl-L-homoserine acetate-lyase (L-homocysteine forming), encoded by 1423734_._3_._peg_._1860 or 1423734_._3_._peg_._3182.
- Homocysteine + 5-Methyltetrahydropteroyltri-L-glutamate ⇌ L-Methionine + Tetrahydropteroyltri-L-glutamate in the cytosol. 5-Methyltetrahydropteroyltri-L-glutamate:L-homocysteine S-methyltransferase (EC 2.1.1.14), encoded by 1423734_._3_._peg_._3273.
- H2O + ATP + L-Methionine → Phosphate + PPi + S-Adenosyl-L-methionine + H+ in the cytosol. ATP:L-methionine S-adenosyltransferase (EC 2.5.1.6), encoded by 1423734_._3_._peg_._2681.
- L-Glutamate + 4-methylthio 2-oxobutyrate ⇌ 2-Oxoglutarate + L-Methionine in the cytosol. 2-keto-4-methylthiobutyrate transamination (EC 2.6.1.5, 2.6.1.57), encoded by 1423734_._3_._peg_._1223.
- H2O + S-Adenosyl-homocysteine ⇌ Homocysteine + Adenosine in the cytosol. S-Adenosyl-L-homocysteine hydrolase (EC 3.3.1.1), encoded by 1423734_._3_._peg_._1892.
- Homocysteine + 5-Methyltetrahydrofolate → L-Methionine + Tetrahydrofolate in the cytosol. 5-Methyltetrahydrofolate:L-homocysteine S-methyltransferase (EC 2.1.1.13), no gene assigned.
- H2S + O-Acetyl-L-homoserine → Acetate + Homocysteine in the cytosol. O-acetyl-L-homoserine:hydrogen sulfide S-(3-amino-3-carboxypropyl)transferase (EC 2.5.1.49, 4.2.99.10), encoded by 1423734_._3_._peg_._1860 or 1423734_._3_._peg_._3182.
- NAD + 3-Mercaptolactate ⇌ NADH + H+ + Mercaptopyruvate in the cytosol. 3-Mercaptolactate:NAD+ oxidoreductase (EC 1.1.1.27), encoded by 1423734_._3_._peg_._1212 or 1423734_._3_._peg_._1227 or 1423734_._3_._peg_._3043 or 1423734_._3_._peg_._3191 or 1423734_._3_._peg_._593.
- Succinyl-CoA + L-Homoserine → CoA + O-Succinyl-L-homoserine in the cytosol. Succinyl-CoA:L-homoserine O-succinyltransferase (EC 2.3.1.46), encoded by 1423734_._3_._peg_._1437 or 1423734_._3_._peg_._1859.
- H2S + O-Succinyl-L-homoserine → Succinate + Homocysteine in the cytosol. O4-succinyl-L-homoserine:hydrogen sulfide S-(3-amino-3-carboxypropyl)transferase (EC 2.5.1.-, 2.5.1.48), encoded by 1423734_._3_._peg_._1860 or 1423734_._3_._peg_._3182.
- H2S + O-Acetyl-L-serine → Acetate + L-Cysteine in the cytosol. O3-acetyl-L-serine:hydrogen-sulfide 2-amino-2-carboxyethyltransferase (EC 2.5.1.47, 2.5.1.65), encoded by 1423734_._3_._peg_._1438.
- H2O + L-Cysteine → NH3 + Pyruvate + H+ + H2S in the cytosol. L-Cysteine hydrogen-sulfide-lyase (deaminating; pyruvate-forming) (EC 4.1.99.1, 4.4.1.1, 4.4.1.28), encoded by 1423734_._3_._peg_._3181.

Genes: 1423734_._3_._peg_._2543, 1423734_._3_._peg_._1438, 1423734_._3_._peg_._1860, 1423734_._3_._peg_._3182, 1423734_._3_._peg_._3273, 1423734_._3_._peg_._3181, 1423734_._3_._peg_._2681, 1423734_._3_._peg_._1430, 1423734_._3_._peg_._2656, 1423734_._3_._peg_._1212, 1423734_._3_._peg_._1227, 1423734_._3_._peg_._3043, 1423734_._3_._peg_._3191, 1423734_._3_._peg_._593, 1423734_._3_._peg_._1223, 1423734_._3_._peg_._1892, 1423734_._3_._peg_._1437, 1423734_._3_._peg_._1859